Pathway: Arginine biosynthesis - Staphylococcus aureus subsp. aureus 6850 (MSSA)
KEGG pathway saue00220
Organism: Staphylococcus aureus subsp. aureus 6850 (MSSA) (Prokaryotes > Bacteria > Bacilli > Staphylococcus)
Derived from the reference map by orthology, which does not show that the pathway is active here.
Class: Metabolism > Amino acid metabolism

## Arginine biosynthesis, ornithine => arginine (module M00844, complete in this genome)
(1) Carbamoyl phosphate + L-Ornithine => L-Citrulline. Carbamoyl phosphate + L-Ornithine <=> Orthophosphate + L-Citrulline (R01398, EC 2.1.3.3). Catalysed by ornithine carbamoyltransferase: arcB1 (RSAU_001049).
(2) L-Citrulline + L-Aspartate => N-(L-Arginino)succinate. ATP + L-Citrulline + L-Aspartate <=> AMP + Diphosphate + N-(L-Arginino)succinate (R01954, EC 6.3.4.5). Catalysed by argininosuccinate synthase: argG (RSAU_000838).
(3) N-(L-Arginino)succinate => L-Arginine + Fumarate. N-(L-Arginino)succinate <=> Fumarate + L-Arginine (R01086, EC 4.3.2.1). Catalysed by argininosuccinate lyase: argH (RSAU_000837).

## Ornithine-ammonia cycle (module M00978, partly present)
(1) Ammonia => L-Glutamine. ATP + L-Glutamate + Ammonia <=> ADP + Orthophosphate + L-Glutamine (R00253, EC 6.3.1.2). Catalysed by glutamine synthetase: glnA (RSAU_001192).
(2) L-Glutamine => Carbamoyl phosphate. 2 ATP + L-Glutamine + HCO3- + H2O <=> 2 ADP + Orthophosphate + L-Glutamate + Carbamoyl phosphate (R00575, EC 6.3.5.5). Catalysed by carbamoyl-phosphate synthase large subunit: pyrAB (RSAU_001086); carbamoyl-phosphate synthase small subunit: pyrAA (RSAU_001085).
(3) Carbamoyl phosphate => L-Citrulline. Reaction R01398 (arcB1), as in step 1 of module M00844.
(4) L-Citrulline => N-(L-Arginino)succinate. Reaction R01954 (argG), as in step 2 of module M00844.
(5) N-(L-Arginino)succinate => L-Arginine. Reaction R01086 (argH), as in step 3 of module M00844.
(6) L-Arginine => CO2 + Ammonia. Reaction R13308. No gene is listed for this step.

## Ornithine biosynthesis, glutamate => ornithine (module M00028, partly present)
(1) L-Glutamate => N-Acetyl-L-glutamate. Acetyl-CoA + L-Glutamate <=> CoA + N-Acetyl-L-glutamate (R00259, EC 2.3.1.1). Catalysed by glutamate N-acetyltransferase / amino-acid N-acetyltransferase: argJ (RSAU_000134).
(2) N-Acetyl-L-glutamate => N-Acetyl-L-glutamate 5-phosphate. ATP + N-Acetyl-L-glutamate <=> ADP + N-Acetyl-L-glutamate 5-phosphate (R02649, EC 2.7.2.8). Catalysed by acetylglutamate kinase: argB (RSAU_000133).
(3) N-Acetyl-L-glutamate 5-phosphate => N-Acetyl-L-glutamate 5-semialdehyde. N-Acetyl-L-glutamate 5-semialdehyde + Orthophosphate + NADP+ <=> N-Acetyl-L-glutamate 5-phosphate + NADPH + H+ (R03443, EC 1.2.1.38). Catalysed by N-acetyl-gamma-glutamyl-phosphate reductase: argC1 (RSAU_000135).
(4) N-Acetyl-L-glutamate 5-semialdehyde => N-Acetylornithine. Reaction R02283. No gene is listed for this step.
(5) N-Acetylornithine <=> L-Ornithine. N-Acetylornithine + L-Glutamate <=> L-Ornithine + N-Acetyl-L-glutamate (R02282, EC 2.3.1.35). Catalysed by glutamate N-acetyltransferase / amino-acid N-acetyltransferase: argJ.

## Further reactions
* L-Arginine => L-Ornithine + Urea. L-Arginine + H2O <=> L-Ornithine + Urea (R00551, EC 3.5.3.1). Catalysed by arginase: rocF (RSAU_002000).
* L-Glutamate <=> Ammonia. L-Glutamate + NAD+ + H2O <=> 2-Oxoglutarate + Ammonia + NADH + H+ (R00243, EC 1.4.1.2). Catalysed by glutamate dehydrogenase: gluD (RSAU_000835).
* Ammonia <=> Carbamoyl phosphate. ATP + Ammonia + HCO3- <=> ADP + Carbamoyl phosphate + H2O (R00150, EC 2.7.2.2). Catalysed by carbamate kinase: arcC1 (RSAU_001050), arcC (RSAU_002475).
* L-Arginine <=> L-Citrulline. L-Arginine + H2O <=> L-Citrulline + Ammonia (R00552, EC 3.5.3.6). Catalysed by arginine deiminase: adi (RSAU_002478).
* L-Arginine <=> L-Citrulline. 2 L-Arginine + 3 Reduced flavodoxin + 4 Oxygen <=> 2 L-Citrulline + 2 Nitric oxide + 3 Oxidized flavodoxin + 4 H2O (R11711, EC 1.14.14.47). Catalysed by nitric-oxide synthase, bacterial: nos (RSAU_001801).
* L-Glutamine => Ammonia. L-Glutamine + H2O <=> L-Glutamate + Ammonia (R00256, EC 3.5.1.2, 6.3.5.5). Catalysed by carbamoyl-phosphate synthase large subunit: pyrAB; carbamoyl-phosphate synthase small subunit: pyrAA; phosphoribosylformylglycinamidine synthase subunit PurQ / glutaminase: purQ (RSAU_000955).
* Urea => Ammonia + HCO3-. Urea + 2 H2O <=> HCO3- + 2 Ammonia (R13420, EC 3.5.1.5). Catalysed by urease subunit alpha: ureC (RSAU_002123); urease subunit beta: ureB (RSAU_002122); urease subunit gamma: ureA (RSAU_002121).

## Modules complete in this genome
* Arginine biosynthesis, ornithine => arginine (M00844)
